AGORA2 Lachnoclostridium nov ERR1022273: Arginine and proline metabolism
Organism: Lachnoclostridium nov ERR1022273
14 reactions and 22 genes.
Reactions are grouped by the subsystem they have in other AGORA2 strains.

reaction | equation | compartment | EC | gene rule | PMID
5-deoxyadenosine nuclosidase | 5-Deoxyadenosine + H2O -> 5-deoxyribose + Adenine | cytoplasm | - | - | -
acetylornithine transaminase | N(2)-acetyl-L-ornithine + 2-Oxoglutarate <-> 2-acetamido-5-oxopentanoate + L-glutamate | cytoplasm | 2.6.1.11 | ERR1022273.contigs.RAST.CDS.455 | -
glutamate 5-kinase | ATP + L-glutamate -> ADP + L-Glutamate 5-phosphate | cytoplasm | 2.7.2.11 | ERR1022273.contigs.RAST.CDS.2576 | -
Glutamate-5-semialdehyde dehydrogenase, reversible | L-Glutamate 5-phosphate + H+ + NADPH <-> L-Glutamate 5-semialdehyde + NADP+ + phosphate | cytoplasm | 1.2.1.41 | ERR1022273.contigs.RAST.CDS.2573 | -
ornithine transacetylase | N(2)-acetyl-L-ornithine + L-glutamate <-> N-acetyl-L-glutamate(2-) + Ornithine | cytoplasm | 2.3.1.35 | ERR1022273.contigs.RAST.CDS.453 | -
acetylglutamate kinase | N-acetyl-L-glutamate(2-) + ATP -> N-acetyl-L-gamma-glutamyl phosphate(3-) + ADP | cytoplasm | 2.7.2.8 | ERR1022273.contigs.RAST.CDS.454 | -
arginine decarboxylase | L-arginine + H+ -> agmatinium(2+) + CO2 | cytoplasm | 4.1.1.19 | ERR1022273.contigs.RAST.CDS.2639 or ERR1022273.contigs.RAST.CDS.85 | -
Agmantine deiminase | agmatinium(2+) + H2O -> N-Carbamoylputrescine + Ammonium | cytoplasm | 3.5.3.12 | ERR1022273.contigs.RAST.CDS.2635 | -
Carbamate kinase | ATP + CO2 + Ammonium <-> ADP + Carbamoyl phosphate + 2 H+ | cytoplasm | 2.7.2.2 | ERR1022273.contigs.RAST.CDS.1691 | -
L-Erythro-4-Hydroxyglutamate:2-Oxoglutarate Aminotransferase | 2-Oxoglutarate + erythro-4-hydroxy-L-glutamate(1-) -> 4-hydroxy-2-oxoglutarate(2-) + L-glutamate | cytoplasm | 2.6.1.1 | ERR1022273.contigs.RAST.CDS.848 or ERR1022273.contigs.RAST.CDS.995 or ERR1022273.contigs.RAST.CDS.2396 | -
methylthioadenosine nucleosidase | 5-Methylthioadenosine + H2O -> 5-Methylthio-D-ribose + Adenine | cytoplasm | 3.2.2.16 | (ERR1022273.contigs.RAST.CDS.1848 or ERR1022273.contigs.RAST.CDS.629) and (ERR1022273.contigs.RAST.CDS.1848 or ERR1022273.contigs.RAST.CDS.629) | -
L-ProlineNADP+ 5-oxidoreductase | NADP+ + L-proline <-> 1-Pyrroline-5-carboxylate + 2 H+ + NADPH | cytoplasm | 1.5.1.2 | ERR1022273.contigs.RAST.CDS.321 | -
L-ProlineNAD+ 5-Oxidoreductase | NAD+ + L-proline -> 1-Pyrroline-5-carboxylate + 2 H+ + NADH | cytoplasm | 1.5.1.2, 1.5.99.8 | ERR1022273.contigs.RAST.CDS.321 | -
urease | H2O + 2 H+ + Urea -> CO2 + 2 Ammonium | cytoplasm | 3.5.1.5 | (ERR1022273.contigs.RAST.CDS.915 and ERR1022273.contigs.RAST.CDS.913 and ERR1022273.contigs.RAST.CDS.914) or (ERR1022273.contigs.RAST.CDS.920 and ERR1022273.contigs.RAST.CDS.918 and ERR1022273.contigs.RAST.CDS.917 and ERR1022273.contigs.RAST.CDS.919) | -